Pathway: Monobactam biosynthesis - Paenarthrobacter sp. YJN-5
KEGG pathway payj00261
Organism: Paenarthrobacter sp. YJN-5 (Prokaryotes > Bacteria > Actinomycetota > Paenarthrobacter)
Projected from a reference pathway through KEGG orthologs, so not all of it need apply to this organism.
Only part of this genome's gene assignments is listed here.
Class: Metabolism > Biosynthesis of other secondary metabolites

[Reactions]
- Sulfate => Adenylyl sulfate. ATP + Sulfate <=> Diphosphate + Adenylyl sulfate (R00529, EC 2.7.7.4). Catalysed by sulfate adenylyltransferase subunit 2: cysD (HMI59_05475).
- Pyruvate + L-Aspartate 4-semialdehyde => (2S,4S)-4-Hydroxy-2,3,4,5-tetrahydrodipicolinate. L-Aspartate 4-semialdehyde + Pyruvate <=> (2S,4S)-4-Hydroxy-2,3,4,5-tetrahydrodipicolinate + H2O (R10147, EC 4.3.3.7). Catalysed by 4-hydroxy-tetrahydrodipicolinate synthase: HMI59_17570.

[Other genes on the map]
- asd (HMI59_05900): aspartate-semialdehyde dehydrogenase [K00133; EC 1.2.1.11]
